Microbial metabolism in diverse environments - Cycloclasticus sp. PY97N (part 1 of 2)
KEGG pathway cyy01120
Organism: Cycloclasticus sp. PY97N (Prokaryotes > Bacteria > other Gammaproteobacteria > Cycloclasticus)
The steps and any description are KEGG's general ones. This genome's genes are matched to them by orthology.
Only part of this genome's gene assignments is listed here.
Class: Pathway map

Catechol meta-cleavage, catechol => acetyl-CoA / 4-methylcatechol => propanoyl-CoA (module M00569, complete in this genome)
Step 1: Catechol <=> 2-Hydroxymuconate semialdehyde. Catechol + Oxygen <=> 2-Hydroxymuconate semialdehyde (R00816, EC 1.13.11.2). Catalysed by catechol 2,3-dioxygenase: CPC19_10530, CPC19_10535.
Step 2: 2-Hydroxymuconate semialdehyde <=> 2-Hydroxymuconate. 2-Hydroxymuconate semialdehyde + NAD+ + H2O <=> 2-Hydroxymuconate + NADH + H+ (R02762, EC 1.2.1.85). Catalysed by aminomuconate-semialdehyde/2-hydroxymuconate-6-semialdehyde dehydrogenase: CPC19_03895, CPC19_10520.
Step 3: 2-Hydroxymuconate <=> gamma-Oxalocrotonate (R03966, EC 5.3.2.6). Catalysed by 4-oxalocrotonate tautomerase: CPC19_10495.
Step 4: gamma-Oxalocrotonate <=> 2-Hydroxy-2,4-pentadienoate. gamma-Oxalocrotonate <=> 2-Hydroxy-2,4-pentadienoate + CO2 (R02602, EC 4.1.1.77). Catalysed by 2-oxo-3-hexenedioate decarboxylase: dmpH (CPC19_10500).
  Alternative to steps 2-4: 2-Hydroxymuconate semialdehyde <=> 2-Hydroxy-2,4-pentadienoate. 2-Hydroxy-2,4-pentadienoate + Formate <=> 2-Hydroxymuconate semialdehyde + H2O (R02604, EC 3.7.1.9). Catalysed by 2-hydroxymuconate-semialdehyde hydrolase: CPC19_01825, CPC19_03865, CPC19_10485.
Step 5: 2-Hydroxy-2,4-pentadienoate <=> 4-Hydroxy-2-oxopentanoate. 2-Hydroxy-2,4-pentadienoate + H2O <=> 4-Hydroxy-2-oxopentanoate (R02601, EC 4.2.1.80). Catalysed by 2-keto-4-pentenoate hydratase: CPC19_01965; 2-oxopent-4-enoate/cis-2-oxohex-4-enoate hydratase: dmpE (CPC19_10515).
Step 6: 4-Hydroxy-2-oxopentanoate <=> Pyruvate + Acetaldehyde. Acetaldehyde + Pyruvate <=> 4-Hydroxy-2-oxopentanoate (R00750, EC 4.1.3.39). Catalysed by 4-hydroxy-2-oxovalerate/4-hydroxy-2-oxohexanoate aldolase: dmpG (CPC19_05395), dmpG (CPC19_10505).
Step 7: Acetaldehyde <=> Acetyl-CoA. Acetaldehyde + CoA + NAD+ <=> Acetyl-CoA + NADH + H+ (R00228, EC 1.2.1.10). Catalysed by acetaldehyde/propanal dehydrogenase: CPC19_05400, CPC19_10510.
Step 8: New starting compound: 4-Methylcatechol <=> 2-Hydroxy-5-methyl-cis,cis-muconic semialdehyde. 4-Methylcatechol + Oxygen <=> 2-Hydroxy-5-methyl-cis,cis-muconic semialdehyde (R05295, EC 1.13.11.2). Catalysed by catechol 2,3-dioxygenase: CPC19_10530, CPC19_10535.
Step 9: 2-Hydroxy-5-methyl-cis,cis-muconic semialdehyde <=> 2-Hydroxy-5-methyl-cis,cis-muconate. 2-Hydroxy-5-methyl-cis,cis-muconic semialdehyde + NAD+ + H2O <=> 2-Hydroxy-5-methyl-cis,cis-muconate + NADH + H+ (R05353, EC 1.2.1.85). Catalysed by aminomuconate-semialdehyde/2-hydroxymuconate-6-semialdehyde dehydrogenase: CPC19_03895, CPC19_10520.
Step 10: 2-Hydroxy-5-methyl-cis,cis-muconate <=> 2-Oxo-5-methyl-cis-muconate (R05389, EC 5.3.2.6). Catalysed by 4-oxalocrotonate tautomerase: CPC19_10495.
Step 11: 2-Oxo-5-methyl-cis-muconate <=> 2-Hydroxy-cis-hex-2,4-dienoate. 2-Oxo-5-methyl-cis-muconate <=> 2-Hydroxy-cis-hex-2,4-dienoate + CO2 (R05374, EC 4.1.1.77). Catalysed by 2-oxo-3-hexenedioate decarboxylase: dmpH.
  Alternative to steps 9-11: 2-Hydroxy-5-methyl-cis,cis-muconic semialdehyde <=> 2-Hydroxy-cis-hex-2,4-dienoate. 2-Hydroxy-5-methyl-cis,cis-muconic semialdehyde + H2O <=> Formate + 2-Hydroxy-cis-hex-2,4-dienoate (R05865, EC 3.7.1.9). Catalysed by 2-hydroxymuconate-semialdehyde hydrolase: CPC19_01825, CPC19_03865, CPC19_10485.
Step 12: 2-Hydroxy-cis-hex-2,4-dienoate <=> 4-Hydroxy-2-oxohexanoic acid. 2-Hydroxy-cis-hex-2,4-dienoate + H2O <=> 4-Hydroxy-2-oxohexanoic acid (R05864, EC 4.2.1.132). Catalysed by 2-oxopent-4-enoate/cis-2-oxohex-4-enoate hydratase: dmpE.
Step 13: 4-Hydroxy-2-oxohexanoic acid <=> Pyruvate + Propanal. Propanal + Pyruvate <=> 4-Hydroxy-2-oxohexanoic acid (R05298, EC 4.1.3.43). Catalysed by 4-hydroxy-2-oxovalerate/4-hydroxy-2-oxohexanoate aldolase: dmpG.
Step 14: Propanal <=> Propanoyl-CoA. Propanal + NAD+ + CoA <=> Propanoyl-CoA + NADH + H+ (R09097, EC 1.2.1.87). Catalysed by acetaldehyde/propanal dehydrogenase: CPC19_05400, CPC19_10510.

Ectoine biosynthesis, aspartate => ectoine (module M00033, complete in this genome)
Step 1: L-Aspartate <=> 4-Phospho-L-aspartate. ATP + L-Aspartate <=> ADP + 4-Phospho-L-aspartate (R00480, EC 2.7.2.4). Catalysed by aspartate kinase: CPC19_08290.
Step 2: 4-Phospho-L-aspartate <=> L-Aspartate 4-semialdehyde. Reaction R02291.
Step 3: L-Aspartate 4-semialdehyde <=> L-2,4-Diaminobutanoate. L-Glutamate + L-Aspartate 4-semialdehyde <=> 2-Oxoglutarate + L-2,4-Diaminobutanoate (R06977, EC 2.6.1.76). Catalysed by diaminobutyrate-2-oxoglutarate transaminase: ectB (CPC19_08275).
Step 4: L-2,4-Diaminobutanoate <=> N(gamma)-Acetyldiaminobutyrate. L-2,4-Diaminobutanoate + Acetyl-CoA <=> N(gamma)-Acetyldiaminobutyrate + CoA (R06978, EC 2.3.1.178). Catalysed by L-2,4-diaminobutyric acid acetyltransferase: ectA (CPC19_08270).
Step 5: N(gamma)-Acetyldiaminobutyrate <=> Ectoine. N(gamma)-Acetyldiaminobutyrate <=> H2O + Ectoine (R06979, EC 4.2.1.108). Catalysed by L-ectoine synthase: CPC19_08280.

Benzoate degradation, benzoate => catechol / methylbenzoate => methylcatechol (module M00551, partly present)
Step 1: Benzoate <=> (1R,6S)-1,6-Dihydroxycyclohexa-2,4-diene-1-carboxylate. Benzoate + NADH + H+ + Oxygen <=> (1R,6S)-1,6-Dihydroxycyclohexa-2,4-diene-1-carboxylate + NAD+ (R05621, EC 1.14.12.10). Catalysed by benzoate/toluate 1,2-dioxygenase subunit alpha: CPC19_07890, CPC19_10555; benzoate/toluate 1,2-dioxygenase subunit beta: CPC19_01840, CPC19_07885, CPC19_10550.
Step 2: (1R,6S)-1,6-Dihydroxycyclohexa-2,4-diene-1-carboxylate <=> Catechol. (1R,6S)-1,6-Dihydroxycyclohexa-2,4-diene-1-carboxylate + NAD+ <=> Catechol + NADH + CO2 + H+ (R00813, EC 1.3.1.25). Catalysed by dihydroxycyclohexadiene carboxylate dehydrogenase: CPC19_01575.
Step 3: New starting compound: Toluate <=> cis-1,2-Dihydroxy-4-methylcyclohexa-3,5-diene-1-carboxylate. Toluate + Oxygen + NADH + H+ <=> cis-1,2-Dihydroxy-4-methylcyclohexa-3,5-diene-1-carboxylate + NAD+ (R05290, EC 1.14.12.-). Catalysed by benzoate/toluate 1,2-dioxygenase subunit alpha: CPC19_07890, CPC19_10555; benzoate/toluate 1,2-dioxygenase subunit beta: CPC19_01840, CPC19_07885, CPC19_10550.
Step 4: cis-1,2-Dihydroxy-4-methylcyclohexa-3,5-diene-1-carboxylate <=> 4-Methylcatechol. cis-1,2-Dihydroxy-4-methylcyclohexa-3,5-diene-1-carboxylate + NAD+ <=> 4-Methylcatechol + CO2 + NADH + H+ (R05292, EC 1.3.1.67). Catalysed by dihydroxycyclohexadiene carboxylate dehydrogenase: CPC19_01575.
Step 5: New starting compound: o-Toluate <=> 1,2-Dihydroxy-6-methylcyclohexa-3,5-dienecarboxylate. o-Toluate + Oxygen + NADH + H+ <=> 1,2-Dihydroxy-6-methylcyclohexa-3,5-dienecarboxylate + NAD+ (R05428, EC 1.14.12.-). Catalysed by benzoate/toluate 1,2-dioxygenase subunit alpha: CPC19_07890, CPC19_10555; benzoate/toluate 1,2-dioxygenase subunit beta: CPC19_01840, CPC19_07885, CPC19_10550.
Step 6: 1,2-Dihydroxy-6-methylcyclohexa-3,5-dienecarboxylate <=> 2,3-Dihydroxytoluene. 1,2-Dihydroxy-6-methylcyclohexa-3,5-dienecarboxylate + NAD+ <=> 2,3-Dihydroxytoluene + NADH + CO2 + H+ (R05314, EC 1.3.1.68). Catalysed by dihydroxycyclohexadiene carboxylate dehydrogenase: CPC19_01575.
Step 7: New starting compound: m-Methylbenzoate <=> 1,6-Dihydroxy-5-methylcyclohexa-2,4-dienecarboxylate. m-Methylbenzoate + NADH + Oxygen + H+ <=> 1,6-Dihydroxy-5-methylcyclohexa-2,4-dienecarboxylate + NAD+ (R05665, EC 1.14.12.-). Catalysed by benzoate/toluate 1,2-dioxygenase subunit alpha: CPC19_07890, CPC19_10555; benzoate/toluate 1,2-dioxygenase subunit beta: CPC19_01840, CPC19_07885, CPC19_10550.
Step 8: 1,6-Dihydroxy-5-methylcyclohexa-2,4-dienecarboxylate <=> 2,3-Dihydroxytoluene. 1,6-Dihydroxy-5-methylcyclohexa-2,4-dienecarboxylate + NAD+ <=> 2,3-Dihydroxytoluene + CO2 + NADH + H+ (R05309, EC 1.3.1.-). Catalysed by dihydroxycyclohexadiene carboxylate dehydrogenase: CPC19_01575.

Carbazole degradation, carbazole => 2-oxopent-4-enoate + anthranilate (module M00544, partly present)
Step 1: Carbazole <=> 2'-Aminobiphenyl-2,3-diol. Carbazole + Oxygen + NADH + H+ <=> 2'-Aminobiphenyl-2,3-diol + NAD+ (R05414, EC 1.14.12.22). Catalysed by carbazole 1,9a-dioxygenase: CPC19_07895. Alternatively: Carbazole + NADPH + H+ + Oxygen <=> 2'-Aminobiphenyl-2,3-diol + NADP+ (R09512, EC 1.14.12.22). Catalysed by carbazole 1,9a-dioxygenase: CPC19_07895.
Step 2: 2'-Aminobiphenyl-2,3-diol <=> 2-Hydroxy-6-oxo-(2'-aminophenyl)-hexa-2,4-dienoate. Reaction R05415.
Step 3: 2-Hydroxy-6-oxo-(2'-aminophenyl)-hexa-2,4-dienoate <=> 2-Hydroxy-2,4-pentadienoate + Anthranilate. 2-Hydroxy-6-oxo-(2'-aminophenyl)-hexa-2,4-dienoate + H2O <=> 2-Hydroxy-2,4-pentadienoate + Anthranilate (R05365, EC 3.7.1.13). Catalysed by 2-hydroxy-6-oxo-6-(2'-aminophenyl)hexa-2,4-dienoate hydrolase: CPC19_07865, CPC19_07905.

Further reactions
  Acetyl-CoA <=> Malonyl-CoA. ATP + Acetyl-CoA + HCO3- <=> ADP + Orthophosphate + Malonyl-CoA (R00742, EC 6.4.1.2). Catalysed by acetyl-CoA carboxylase, biotin carboxylase subunit: accC (CPC19_03545); acetyl-CoA carboxylase carboxyl transferase subunit alpha: CPC19_07575; acetyl-CoA carboxylase carboxyl transferase subunit beta: CPC19_07285; acetyl-CoA carboxylase biotin carboxyl carrier protein: accB (CPC19_03550).
  Succinate <=> Fumarate. Quinone + Succinate <=> Hydroquinone + Fumarate (R02164, EC 1.3.5.1). Catalysed by succinate dehydrogenase flavoprotein subunit: CPC19_07385; succinate dehydrogenase iron-sulfur subunit: CPC19_07380; succinate dehydrogenase cytochrome b subunit: sdhC (CPC19_07395); succinate dehydrogenase membrane anchor subunit: sdhD (CPC19_07390).
  Acetoacetyl-CoA <=> Acetyl-CoA. 2 Acetyl-CoA <=> CoA + Acetoacetyl-CoA (R00238, EC 2.3.1.16, 2.3.1.9). Catalysed by acetyl-CoA C-acetyltransferase: CPC19_06440, CPC19_10990; acetyl-CoA acyltransferase: CPC19_09210.
  Pyruvate <=> Phosphoenolpyruvate. ATP + Pyruvate + H2O <=> AMP + Phosphoenolpyruvate + Orthophosphate (R00199, EC 2.7.9.2). Catalysed by pyruvate, water dikinase: CPC19_05295.
  Succinate <=> Succinyl-CoA. ATP + Succinate + CoA <=> ADP + Orthophosphate + Succinyl-CoA (R00405, EC 6.2.1.5). Catalysed by succinyl-CoA synthetase alpha subunit: CPC19_11635; succinyl-CoA synthetase beta subunit: CPC19_11640.
  Isocitrate <=> cis-Aconitate. Isocitrate <=> cis-Aconitate + H2O (R01900, EC 4.2.1.3). Catalysed by aconitate hydratase 2 / 2-methylisocitrate dehydratase: acnB (CPC19_07245).
  cis-Aconitate <=> Citrate. Citrate <=> cis-Aconitate + H2O (R01325, EC 4.2.1.3). Catalysed by aconitate hydratase 2 / 2-methylisocitrate dehydratase: acnB.
  (R)-3-Hydroxybutanoyl-CoA <=> Crotonoyl-CoA. (R)-3-Hydroxybutanoyl-CoA <=> Crotonoyl-CoA + H2O (R03027, EC 4.2.1.55). Catalysed by 3-hydroxybutyryl-CoA dehydratase: CPC19_06465.
  Oxaloacetate + Acetyl-CoA <=> Citrate. Citrate + CoA <=> Acetyl-CoA + H2O + Oxaloacetate (R00351, EC 2.3.3.1, 2.3.3.5). Catalysed by citrate synthase: CPC19_05690; 2-methylcitrate synthase: CPC19_00030.
  3-Phospho-D-glycerate <=> 3-Phospho-D-glyceroyl phosphate. ATP + 3-Phospho-D-glycerate <=> ADP + 3-Phospho-D-glyceroyl phosphate (R01512, EC 2.7.2.3). Catalysed by phosphoglycerate kinase: pgk (CPC19_02560).
  3-Phospho-D-glyceroyl phosphate <=> D-Glyceraldehyde 3-phosphate. D-Glyceraldehyde 3-phosphate + Orthophosphate + NAD+ <=> 3-Phospho-D-glyceroyl phosphate + NADH + H+ (R01061, EC 1.2.1.12). Catalysed by glyceraldehyde 3-phosphate dehydrogenase (phosphorylating): gapA (CPC19_02555).
  D-Fructose 6-phosphate + D-Glyceraldehyde 3-phosphate <=> D-Erythrose 4-phosphate + D-Xylulose 5-phosphate (R01067, EC 2.2.1.1). Catalysed by transketolase: tkt (CPC19_02550).
  Sedoheptulose 7-phosphate + D-Glyceraldehyde 3-phosphate <=> D-Ribose 5-phosphate + D-Xylulose 5-phosphate (R01641, EC 2.2.1.1). Catalysed by transketolase: tkt.
  Glycine <=> L-Serine. 5,10-Methylenetetrahydrofolate + Glycine + H2O <=> Tetrahydrofolate + L-Serine (R00945, EC 2.1.2.1). Catalysed by glycine hydroxymethyltransferase: glyA (CPC19_04895).
  D-Fructose 6-phosphate <=> alpha-D-Glucose 6-phosphate. alpha-D-Glucose 6-phosphate <=> D-Fructose 6-phosphate (R13199, EC 5.3.1.9). Catalysed by glucose-6-phosphate isomerase: CPC19_02955.
  alpha-D-Glucose 6-phosphate <=> beta-D-Glucose 6-phosphate (R02739, EC 5.3.1.9). Catalysed by glucose-6-phosphate isomerase: CPC19_02955.
  4-Methylbenzyl alcohol <=> p-Tolualdehyde. 4-Methylbenzyl alcohol + NAD+ <=> p-Tolualdehyde + NADH + H+ (R05282, EC 1.1.1.90). Catalysed by aryl-alcohol dehydrogenase: CPC19_03320, CPC19_03340.
  2-Methylbenzyl alcohol <=> 2-Methylbenzaldehyde. 2-Methylbenzyl alcohol + NAD+ <=> 2-Methylbenzaldehyde + NADH + H+ (R05348, EC 1.1.1.90). Catalysed by aryl-alcohol dehydrogenase: CPC19_03320, CPC19_03340.
  3-Methylbenzyl alcohol <=> 3-Methylbenzaldehyde. 3-Methylbenzyl alcohol + NAD+ <=> 3-Methylbenzaldehyde + NADH + H+ (R05347, EC 1.1.1.90). Catalysed by aryl-alcohol dehydrogenase: CPC19_03320, CPC19_03340.
  3-Oxoadipyl-CoA <=> Succinyl-CoA. Succinyl-CoA + Acetyl-CoA <=> CoA + 3-Oxoadipyl-CoA (R00829, EC 2.3.1.16). Catalysed by acetyl-CoA acyltransferase: CPC19_09210.
  Acetate <=> Acetyl-CoA. ATP + Acetate + CoA <=> AMP + Diphosphate + Acetyl-CoA (R00235, EC 6.2.1.1). Catalysed by acetyl-CoA synthetase: CPC19_05130, acs (CPC19_10265).
  5,10-Methylenetetrahydrofolate <=> 5-Methyltetrahydrofolate. 5-Methyltetrahydrofolate + NAD+ <=> 5,10-Methylenetetrahydrofolate + NADH + H+ (R07168, EC 1.5.1.54). Catalysed by methylenetetrahydrofolate reductase (NADH): metF (CPC19_02015).
  Naphthalene <=> cis-1,2-Dihydronaphthalene-1,2-diol. Naphthalene + Oxygen + NADH + H+ <=> cis-1,2-Dihydronaphthalene-1,2-diol + NAD+ (R02968, EC 1.14.12.12). Catalysed by naphthalene 1,2-dioxygenase subunit alpha: CPC19_01670.
  trans-o-Hydroxybenzylidenepyruvate <=> Salicylaldehyde. Salicylaldehyde + Pyruvate <=> trans-o-Hydroxybenzylidenepyruvate + H2O (R05136, EC 4.1.2.45). Catalysed by trans-o-hydroxybenzylidenepyruvate hydratase-aldolase: CPC19_06820.
  D-Glyceraldehyde <=> D-Glycerate. D-Glyceraldehyde + H2O + Oxidized ferredoxin <=> D-Glycerate + H+ + Reduced ferredoxin (R08571, EC 1.2.7.5). Catalysed by aldehyde:ferredoxin oxidoreductase: CPC19_02230.
  2,3-Dihydroxy-p-cumate <=> 2-Hydroxy-3-carboxy-6-oxo-7-methylocta-2,4-dienoate. 2,3-Dihydroxy-p-cumate + Oxygen <=> 2-Hydroxy-3-carboxy-6-oxo-7-methylocta-2,4-dienoate (R05248, EC 1.13.11.-). Catalysed by 2,3-dihydroxy-p-cumate/2,3-dihydroxybenzoate 3,4-dioxygenase: CPC19_03330.
  Oxaloacetate <=> Phosphoenolpyruvate. ATP + Oxaloacetate <=> ADP + Phosphoenolpyruvate + CO2 (R00341, EC 4.1.1.49). Catalysed by phosphoenolpyruvate carboxykinase (ATP): pckA (CPC19_05610).
  Sulfate <=> Adenylyl sulfate. ATP + Sulfate <=> Diphosphate + Adenylyl sulfate (R00529, EC 2.7.7.4). Catalysed by sulfate adenylyltransferase subunit 2: CPC19_02870.
  Adenylyl sulfate <=> 3'-Phosphoadenylyl sulfate. ATP + Adenylyl sulfate <=> ADP + 3'-Phosphoadenylyl sulfate (R00509, EC 2.7.1.25). Catalysed by adenylylsulfate kinase: cysC (CPC19_02880), cysC (CPC19_02885).
  3-(Methylthio)propanoyl-CoA <=> 3-(Methylthio)acryloyl-CoA. 3-(Methylthio)propanoyl-CoA + Acceptor <=> 3-(Methylthio)acryloyl-CoA + Reduced acceptor (R11130, EC 1.3.99.41). Catalysed by 3-(methylsulfanyl)propanoyl-CoA dehydrogenase: CPC19_09220.
  Toluene <=> Benzyl alcohol. Benzyl alcohol + 2 Oxidized ferredoxin + H2O <=> Toluene + Oxygen + 2 Reduced ferredoxin + 2 H+ (R02550, EC 1.14.15.26, 1.14.13.-). Catalysed by toluene monooxygenase electron transfer component: CPC19_01700.
  Benzyl alcohol <=> Benzaldehyde. Benzyl alcohol + NAD+ <=> Benzaldehyde + NADH + H+ (R01763, EC 1.1.1.90). Catalysed by aryl-alcohol dehydrogenase: CPC19_03320, CPC19_03340.
  Nitrite <=> Ammonia. Ammonia + 3 NAD+ + 2 H2O <=> Nitrite + 3 NADH + 3 H+ (R00787, EC 1.7.1.15). Catalysed by nitrite reductase (NADH) large subunit: CPC19_08575; nitrite reductase (NADH) small subunit: nirD (CPC19_08570).
  Thiosulfate <=> Sulfate. Thiosulfate + 5 H2O + 8 Ferricytochrome c <=> 2 Sulfate + 8 Ferrocytochrome c + 10 H+ (R10151). Catalysed by sulfur-oxidizing protein SoxY: soxY (CPC19_05825); sulfur-oxidizing protein SoxZ: soxZ (CPC19_05820).
  2-Methyl-trans-aconitate <=> (Z)-But-2-ene-1,2,3-tricarboxylate (R11264, EC 5.3.3.-). Catalysed by 2-methylaconitate isomerase: prpF (CPC19_00040).
  (Z)-But-2-ene-1,2,3-tricarboxylate <=> (2S,3R)-3-Hydroxybutane-1,2,3-tricarboxylate. (2S,3R)-3-Hydroxybutane-1,2,3-tricarboxylate <=> (Z)-But-2-ene-1,2,3-tricarboxylate + H2O (R04425, EC 4.2.1.99). Catalysed by aconitate hydratase 2 / 2-methylisocitrate dehydratase: acnB.
  Acetate <=> Acetyl-CoA. ATP + Acetate + CoA <=> ADP + Acetyl-CoA + Orthophosphate (R00229, EC 6.2.1.13). Catalysed by acetate---CoA ligase (ADP-forming): CPC19_06480.
  (S)-Malate <=> Glyoxylate. (S)-Malate + CoA <=> Acetyl-CoA + H2O + Glyoxylate (R00472, EC 2.3.3.9). Catalysed by malate synthase: CPC19_06770.
  Pyruvate <=> Phosphoenolpyruvate. ATP + Pyruvate <=> ADP + Phosphoenolpyruvate (R00200, EC 2.7.1.40). Catalysed by pyruvate kinase: pyk (CPC19_08990).
  Pyruvate <=> Acetyl-CoA. Pyruvate + CoA + NAD+ <=> Acetyl-CoA + CO2 + NADH + H+ (R00209, EC 1.2.1.104). Catalysed by pyruvate dehydrogenase E1 component: aceE (CPC19_03285); dihydrolipoyl dehydrogenase: lpdA (CPC19_03295), lpdA (CPC19_05700); pyruvate dehydrogenase E2 component (dihydrolipoyllysine-residue acetyltransferase): aceF (CPC19_03290).
  L-Glutamate <=> 2-Oxoglutarate. L-Glutamate + NAD+ + H2O <=> 2-Oxoglutarate + Ammonia + NADH + H+ (R00243, EC 1.4.1.2). Catalysed by glutamate dehydrogenase: CPC19_04465.
  2-Oxoglutarate <=> Succinyl-CoA. 2-Oxoglutarate + CoA + NAD+ <=> Succinyl-CoA + CO2 + NADH + H+ (R08549, EC 1.2.1.105). Catalysed by 2-oxoglutarate dehydrogenase E1 component: sucA (CPC19_05710); dihydrolipoyl dehydrogenase: lpdA.
  (S)-4-Amino-5-oxopentanoate <=> 5-Aminolevulinate. 5-Aminolevulinate <=> (S)-4-Amino-5-oxopentanoate (R02272, EC 5.4.3.8). Catalysed by glutamate-1-semialdehyde 2,1-aminomutase: CPC19_01860, hemL (CPC19_03470).
  Hydroxymethylbilane <=> Uroporphyrinogen III. Hydroxymethylbilane <=> Uroporphyrinogen III + H2O (R03165, EC 4.2.1.75). Catalysed by uroporphyrinogen-III synthase: CPC19_02390.
  Uroporphyrinogen III <=> Precorrin 2. 2 S-Adenosyl-L-methionine + Uroporphyrinogen III <=> 2 S-Adenosyl-L-homocysteine + Precorrin 2 (R03194, EC 2.1.1.107). Catalysed by uroporphyrin-III C-methyltransferase / precorrin-2 dehydrogenase / sirohydrochlorin ferrochelatase: cobA (CPC19_11755).
  Precorrin 2 <=> Sirohydrochlorin. Precorrin 2 + NAD+ <=> Sirohydrochlorin + NADH + H+ (R03947, EC 1.3.1.76). Catalysed by uroporphyrin-III C-methyltransferase / precorrin-2 dehydrogenase / sirohydrochlorin ferrochelatase: cobA.
